EMBL GEMs Rhizobium leguminosarum OV483: Nucleotide Salvage Pathway
Organism: Rhizobium leguminosarum OV483
103 reactions and 77 genes.
The model file names no subsystems; reactions are grouped by the subsystem or pathway that their identifiers have in BiGG, VMH, KEGG or MetaCyc, so a group may be only a fragment of its pathway.

1. 2',3'-cyclic-nucleotide phosphodiesterase (UMP) (periplasm) (23PDE2pp), EC 3.1.4.16
   2',3'-Cyclic UMP + H2O → 3'-UMP + H+  (periplasm)
   Genes: WP_037065849.1

2. 3'-nucleotidase (UMP) (periplasm) (3NTD2pp), EC 3.1.3.6
   3'-UMP + H2O → Phosphate + Uridine  (periplasm)
   Genes: WP_037065849.1

3. 2',3'-cyclic-nucleotide phosphodiesterase (CMP) (periplasm) (23PDE4pp), EC 3.1.4.16
   2',3'-Cyclic CMP + H2O → 3'-cmp + H+  (periplasm)
   Genes: WP_037065849.1

4. 3'-nucleotidase (CMP) (periplasm) (3NTD4pp), EC 3.1.3.6
   3'-cmp + H2O → Cytidine + Phosphate  (periplasm)
   Genes: WP_037065849.1

5. 2',3'-cyclic-nucleotide phosphodiesterase (AMP) (periplasm) (23PDE7pp), EC 3.1.4.16
   2',3'-Cyclic AMP + H2O → 3'-AMP + H+  (periplasm)
   Genes: WP_037065849.1

6. 3'-nucleotidase (AMP) (periplasm) (3NTD7pp), EC 3.1.3.6
   3'-AMP + H2O → Adenosine + Phosphate  (periplasm)
   Genes: WP_037065849.1

7. 2',3'-cyclic-nucleotide phosphodiesterase (GMP) (periplasm) (23PDE9pp), EC 3.1.4.16
   2',3'-Cyclic GMP + H2O → 3'-GMP + H+  (periplasm)
   Genes: WP_037065849.1

8. 3'-nucleotidase (GMP) (periplasm) (3NTD9pp), EC 3.1.3.6
   3'-GMP + H2O → Guanosine + Phosphate  (periplasm)
   Genes: WP_037065849.1

9. Adenylate kinase (ADK1), EC 2.7.4.3
   AMP + ATP ⇌ 2 ADP  (cytosol)
   Genes: WP_037063315.1

10. Adentylate kinase (GTP) (ADK3), EC 2.7.4.4
   AMP + GTP ⇌ ADP + GDP  (cytosol)
   Genes: WP_037063315.1

11. Adenylate cyclase (ADNCYC), EC 4.6.1.1
   ATP → CAMP + Diphosphate  (cytosol)
   Genes: WP_037058159.1 or WP_037066964.1 or WP_037067476.1 or WP_037068343.1 or WP_037069167.1 or (WP_037068923.1 and WP_037069876.1)

12. 3',5'-cyclic-nucleotide phosphodiesterase (PDE1), EC 3.1.4.53
   CAMP + H2O → AMP + H+  (cytosol)
   Genes: WP_037058376.1 or WP_037063942.1 or WP_037066044.1

13. ADPribose diphosphatase (ADPRDP), EC 3.6.1.13
   ADPribose + H2O → AMP + 2 H+ + Alpha-D-Ribose 5-phosphate  (cytosol)
   Genes: WP_037059358.1 or WP_037059642.1 or WP_037066398.1

14. AMP nucleosidase (AMPN), EC 3.2.2.4
   AMP + H2O → Adenine + Alpha-D-Ribose 5-phosphate  (cytosol)
   Genes: WP_037062107.1

15. Adenine deaminase (ADD), EC 3.5.4.2
   Adenine + H+ + H2O → Hypoxanthine + Ammonium  (cytosol)
   Genes: WP_037058730.1 or WP_037060143.1 or WP_037068689.1

16. Hypoxanthine dehydrogenase (HXAND), EC 1.17.1.4
   H2O + Hypoxanthine + NAD+ → H+ + NADH + Xanthine  (cytosol)
   Genes: WP_037066402.1 or WP_037066404.1 or WP_051973920.1 or WP_051973946.1 or (WP_037058776.1 and WP_037058777.1)

17. Purine-nucleoside phosphorylase (Xanthosine) (PUNP7), EC 2.4.2.1
   Phosphate + Xanthosine ⇌ Alpha-D-Ribose 1-phosphate + Xanthine  (cytosol)
   Genes: WP_037062775.1

18. Purine-nucleoside phosphorylase (Adenosine) (PUNP1), EC 2.4.2.1
   Adenosine + Phosphate ⇌ Adenine + Alpha-D-Ribose 1-phosphate  (cytosol)
   Genes: WP_037062775.1

19. Adenine phosphoribosyltransferase (ADPT), EC 2.4.2.8
   Adenine + 5-Phospho-alpha-D-ribose 1-diphosphate → AMP + Diphosphate  (cytosol)
   Genes: WP_037058651.1 or WP_037059287.1 or WP_037068945.1

20. Purine-nucleoside phosphorylase (Deoxyadenosine) (PUNP2), EC 2.4.2.1
   Deoxyadenosine + Phosphate ⇌ 2-Deoxy-D-ribose 1-phosphate + Adenine  (cytosol)
   Genes: WP_037062775.1

21. Deoxyuridine phosphorylase (DURIPP), EC 2.4.2.4
   Deoxyuridine + Phosphate ⇌ 2-Deoxy-D-ribose 1-phosphate + Uracil  (cytosol)
   Genes: WP_037062780.1

22. Purine-nucleoside phosphorylase (Deoxyguanosine) (PUNP4), EC 2.4.2.4
   Deoxyguanosine + Phosphate ⇌ 2-Deoxy-D-ribose 1-phosphate + Guanine  (cytosol)
   Genes: WP_037062775.1

23. Purine-nucleoside phosphorylase (Deoxyinosine) (PUNP6), EC 2.4.2.4
   Deoxyinosine + Phosphate ⇌ 2-Deoxy-D-ribose 1-phosphate + Hypoxanthine  (cytosol)
   Genes: WP_037062775.1

24. Thymidine phosphorylase (TMDPP), EC 2.4.2.4
   Phosphate + Thymidine ⇌ 2-Deoxy-D-ribose 1-phosphate + Thymine  (cytosol)
   Genes: WP_037062780.1

25. Hypoxanthine phosphoribosyltransferase (Hypoxanthine) (HXPRT), EC 2.4.2.8
   Hypoxanthine + 5-Phospho-alpha-D-ribose 1-diphosphate → IMP + Diphosphate  (cytosol)
   Genes: WP_037059287.1 or WP_037065828.1

26. Purine-nucleoside phosphorylase (Inosine) (PUNP5), EC 2.4.2.15
   Inosine + Phosphate ⇌ Hypoxanthine + Alpha-D-Ribose 1-phosphate  (cytosol)
   Genes: WP_037062775.1

27. Purine-nucleoside phosphorylase (Guanosine) (PUNP3), EC 2.4.2.15
   Guanosine + Phosphate ⇌ Guanine + Alpha-D-Ribose 1-phosphate  (cytosol)
   Genes: WP_037062775.1

28. Guanine deaminase (GUAD), EC 3.5.4.3
   Guanine + H+ + H2O → Ammonium + Xanthine  (cytosol)
   Genes: WP_037058922.1 or WP_037061931.1

29. Xanthine dehydrogenase (XAND), EC 1.17.1.4
   H2O + NAD+ + Xanthine → H+ + NADH + Urate  (cytosol)
   Genes: WP_037066402.1 or WP_037066404.1 or WP_051973920.1 or WP_051973946.1 or (WP_037058776.1 and WP_037058777.1)

30. Xanthine phosphoribosyltransferase (XPPT), EC 2.4.2.8
   5-Phospho-alpha-D-ribose 1-diphosphate + Xanthine → Diphosphate + Xanthosine 5'-phosphate  (cytosol)
   Genes: WP_037059287.1 or WP_037065828.1

31. 5'-nucleotidase (XMP) (NTD10), EC 3.1.3.5
   H2O + Xanthosine 5'-phosphate → Phosphate + Xanthosine  (cytosol)
   Genes: WP_037065849.1

32. Xanthosine hydrolase (XTSNH), EC 3.2.2.1
   H2O + Xanthosine → D-Ribose + Xanthine  (cytosol)
   Genes: WP_037061094.1 or WP_037065646.1 or WP_037067081.1

33. Guanine phosphoribosyltransferase (GUAPRT), EC 2.4.2.8
   Guanine + 5-Phospho-alpha-D-ribose 1-diphosphate → GMP + Diphosphate  (cytosol)
   Genes: WP_037059287.1 or WP_037065828.1 or WP_037068945.1

34. Guanylate kinase (GMP:ATP) (GK1), EC 2.7.4.8
   ATP + GMP ⇌ ADP + GDP  (cytosol)
   Genes: WP_037063824.1

35. 5'-nucleotidase (GMP) (NTD9), EC 3.1.3.5
   GMP + H2O → Guanosine + Phosphate  (cytosol)
   Genes: WP_037065849.1

36. Uracil phosphoribosyltransferase (UPPRT), EC 2.4.2.9
   5-Phospho-alpha-D-ribose 1-diphosphate + Uracil → Diphosphate + UMP  (cytosol)
   Genes: WP_037062786.1

37. 5'-nucleotidase (UMP) (NTD2), EC 3.1.3.5
   H2O + UMP → Phosphate + Uridine  (cytosol)
   Genes: WP_037065849.1

38. Uridine kinase  ATPUridine (URIK1), EC 2.7.1.48
   ATP + Uridine → ADP + H+ + UMP  (cytosol)
   Genes: WP_037060620.1

39. UMP kinase (UMPK), EC 2.7.4.4
   ATP + UMP ⇌ ADP + UDP  (cytosol)
   Genes: WP_037061481.1 or WP_037062886.1

40. Uridine kinase (GTP:Uridine) (URIK2), EC 2.7.1.48
   GTP + Uridine → GDP + H+ + UMP  (cytosol)
   Genes: WP_037060620.1

41. Ap4A synthetase (AP4AS), EC 2.7.7
   2 ATP + H+ → P1,P4-Bis(5'-adenosyl) tetraphosphate + Diphosphate  (cytosol)
   Genes: WP_037070011.1

42. Ap4A hydrolase (AP4AH), EC 3.6.1.41
   P1,P4-Bis(5'-adenosyl) tetraphosphate + H2O → 2 ADP + 2 H+  (cytosol)

43. ATP amine hydrolysis (spontaneous) (ATPHs), EC 3.5.4.18
   ATP + H+ + H2O → ITP + Ammonium  (cytosol)
   Genes: none (spontaneous)

44. Adentylate kinase (ITP) (ADK4)
   AMP + ITP ⇌ ADP + IDP  (cytosol)
   Genes: WP_037063315.1

45. Nucleoside-triphosphatase (ITP) (NTP10), EC 3.6.1.5
   H2O + ITP → H+ + IDP + Phosphate  (cytosol)
   Genes: WP_037062710.1

46. Nucleoside triphosphate pyrophosphorylase (itp) (NTPP9), EC 3.6.1.8
   H2O + ITP → H+ + IMP + Diphosphate  (cytosol)
   Genes: WP_037065634.1

47. Cytosine deaminase (CSND), EC 3.5.4.1
   Cytosine + H+ + H2O → Ammonium + Uracil  (cytosol)
   Genes: WP_037061724.1 or WP_037065176.1 or WP_037065288.1

48. Cytidylate kinase (CMP) (CYTK1), EC 2.7.4.25
   ATP + CMP ⇌ ADP + CDP  (cytosol)
   Genes: WP_037062886.1

49. Nucleoside-diphosphate kinase (ATP:CDP) (NDPK3), EC 2.7.4.6
   ATP + CDP ⇌ ADP + CTP  (cytosol)
   Genes: WP_016553456.1 or WP_037063315.1

50. Nucleoside-triphosphatase (CTP) (NTP5), EC 3.6.1.5
   CTP + H2O → CDP + H+ + Phosphate  (cytosol)
   Genes: WP_037062710.1

51. Ribonucleoside-diphosphate reductase (CDP) (RNDR3), EC 1.17.4.1
   CDP + Reduced thioredoxin → DCDP + H2O + Oxidized thioredoxin  (cytosol)
   Genes: WP_037064550.1 or WP_037065829.1

52. Cytidylate kinase (dCMP) (CYTK2), EC 2.7.4.25
   ATP + DCMP ⇌ ADP + DCDP  (cytosol)
   Genes: WP_037062886.1

53. Nucleoside-diphosphate kinase (ATP:dCDP) (NDPK7), EC 2.7.4.6
   ATP + DCDP ⇌ ADP + DCTP  (cytosol)
   Genes: WP_016553456.1 or WP_037063315.1

54. DCTP deaminase (DCTPD), EC 3.5.4.13
   DCTP + H+ + H2O → DUTP + Ammonium  (cytosol)
   Genes: WP_037060711.1

55. DUTP diphosphatase (DUTPDP), EC 3.6.1.23
   DUTP + H2O → DUMP + H+ + Diphosphate  (cytosol)
   Genes: WP_037065576.1

56. 5'-nucleotidase (dUMP) (NTD1), EC 3.1.3.89
   DUMP + H2O → Deoxyuridine + Phosphate  (cytosol)
   Genes: WP_037065849.1

57. Deoxyuridine kinase (ATP:Deoxyuridine) (DURIK1), EC 2.7.1.21
   ATP + Deoxyuridine → ADP + DUMP + H+  (cytosol)
   Genes: WP_037058719.1

58. Thymidylate synthase (TMDS), EC 2.1.1.45
   DUMP + 5,10-Methylenetetrahydrofolate → 7,8-Dihydrofolate + DTMP  (cytosol)
   Genes: WP_037066245.1 or WP_037068920.1

59. DTMP kinase (DTMPK), EC 2.7.4.9
   ATP + DTMP ⇌ ADP + DTDP  (cytosol)
   Genes: WP_037061708.1

60. Nucleoside-diphosphate kinase (ATP:dTDP) (NDPK4), EC 2.7.4.6
   ATP + DTDP ⇌ ADP + DTTP  (cytosol)
   Genes: WP_016553456.1 or WP_037063315.1

61. Nucleoside triphosphate pyrophosphorylase (dttp) (NTPP7), EC 3.6.1.19
   DTTP + H2O → DTMP + H+ + Diphosphate  (cytosol)
   Genes: WP_037061566.1

62. 5'-nucleotidase (dTMP) (NTD5), EC 3.1.3.89
   DTMP + H2O → Phosphate + Thymidine  (cytosol)
   Genes: WP_037065849.1

63. Thymidine kinase (ATP:thymidine) (TMDK1), EC 2.7.1.21
   ATP + Thymidine → ADP + DTMP + H+  (cytosol)
   Genes: WP_037058719.1

64. Uridylate kinase (dUMP) (URIDK2r), EC 2.7.4.9
   ATP + DUMP ⇌ ADP + DUDP  (cytosol)
   Genes: WP_037061481.1

65. Nucleoside-diphosphate kinase (ATP:dUDP) (NDPK6), EC 2.7.4.6
   ATP + DUDP ⇌ ADP + DUTP  (cytosol)
   Genes: WP_016553456.1 or WP_037063315.1

66. Nucleoside triphosphate pyrophosphorylase (dctp) (NTPP3), EC 3.6.1.65
   DCTP + H2O → DCMP + H+ + Diphosphate  (cytosol)
   Genes: WP_037059358.1 or WP_037061566.1 or WP_037063924.1

67. 5'-nucleotidase (dCMP) (NTD3), EC 3.1.3.89
   DCMP + H2O → Deoxycytidine + Phosphate  (cytosol)
   Genes: WP_037065849.1

68. Deoxycytidine deaminase (DCYTD), EC 3.5.4.5
   Deoxycytidine + H+ + H2O → Deoxyuridine + Ammonium  (cytosol)
   Genes: WP_037062773.1

69. Nucleoside triphosphate pyrophosphorylase (ctp) (NTPP4), EC 3.6.1.8
   CTP + H2O → CMP + H+ + Diphosphate  (cytosol)
   Genes: WP_037059358.1 or WP_037061566.1 or WP_037063924.1

70. Diguanylate cyclase (DGUNC)
   2 GTP → 2 Diphosphate + Cyclic diguanosine monophosphate  (cytosol)
   Genes: WP_037060189.1 or WP_037061225.1 or WP_037062304.1 or WP_037062407.1 or WP_037063385.1 or WP_037063468.1 or WP_037063609.1 or WP_037063942.1 or WP_037064539.1 or WP_037064926.1 or WP_037065059.1 or WP_037065817.1 or WP_037069170.1 or WP_037069678.1

71. GTP amine hydrolysis (spontaneous) (GTPHs)
   GTP + H+ + H2O → Ammonium + XTP  (cytosol)
   Genes: none (spontaneous)

72. Nucleoside triphosphate pyrophosphorylase (xtp) (NTPP11), EC 3.6.1.66
   H2O + XTP → H+ + Diphosphate + Xanthosine 5'-phosphate  (cytosol)
   Genes: WP_037065634.1

73. Guanylate cyclase (GUACYC), EC 4.6.1.2
   GTP → 3',5'-Cyclic GMP + Diphosphate  (cytosol)
   Genes: WP_037066964.1

74. 3',5'-cyclic-nucleotide phosphodiesterase (PDE4), EC 3.1.4.35
   3',5'-Cyclic GMP + H2O → GMP + H+  (cytosol)
   Genes: WP_037058376.1 or WP_037066044.1

75. Linear diguanylate phosphodiesterase (LDGUNPD)
   H2O + 5-Phosphoguanylyl(3->5)guanosine → 2 GMP + H+  (cytosol)

76. Nucleoside-diphosphate kinase (ATP:GDP) (NDPK1), EC 2.7.4.6
   ATP + GDP ⇌ ADP + GTP  (cytosol)
   Genes: WP_016553456.1 or WP_037063315.1

77. Nucleoside-diphosphate kinase (ATP:UDP) (NDPK2), EC 2.7.4.6
   ATP + UDP ⇌ ADP + UTP  (cytosol)
   Genes: WP_016553456.1 or WP_037063315.1

78. Nucleoside triphosphate pyrophosphorylase (utp) (NTPP8), EC 3.6.1.8
   H2O + UTP → H+ + Diphosphate + UMP  (cytosol)
   Genes: WP_037061566.1

79. Nicotinate-nucleotide adenylyltransferase (NNATr), EC 2.7.7.18
   ATP + H+ + Nicotinate D-ribonucleotide ⇌ Deamino-NAD+ + Diphosphate  (cytosol)
   Genes: WP_037067993.1

80. 5'-nucleotidase (CMP) (NTD4), EC 3.1.3.91
   CMP + H2O → Cytidine + Phosphate  (cytosol)
   Genes: WP_037065849.1

81. Cytidine deaminase (CYTD), EC 3.5.4.5
   Cytidine + H+ + H2O → Ammonium + Uridine  (cytosol)
   Genes: WP_037062773.1

82. ATP:cytidine 5'-phosphotransferase (CYTDK1), EC 2.7.1.48
   ATP + Cytidine → ADP + CMP + H+  (cytosol)
   Genes: WP_037060620.1

83. Cytidine kinase (GTP) (CYTDK2), EC 2.7.1.48
   Cytidine + GTP → CMP + GDP + H+  (cytosol)
   Genes: WP_037060620.1

84. 5'-nucleotidase (AMP) (NTD7), EC 3.1.3.5
   AMP + H2O → Adenosine + Phosphate  (cytosol)
   Genes: WP_037065849.1

85. Adenosine deaminase (ADA), EC 3.5.4.4
   Adenosine + H+ + H2O → Inosine + Ammonium  (cytosol)
   Genes: WP_037062788.1

86. Inosine hydrolase (INSH), EC 3.2.2.8
   H2O + Inosine → Hypoxanthine + D-Ribose  (cytosol)
   Genes: WP_037061094.1 or WP_037065646.1 or WP_037067081.1

87. Adenosine kinase (ADNK1), EC 2.7.1.74
   Adenosine + ATP → ADP + AMP + H+  (cytosol)
   Genes: WP_037063315.1 or WP_037065401.1

88. Nucleoside-triphosphatase (GTP) (NTP3), EC 3.6.5.6
   GTP + H2O → GDP + H+ + Phosphate  (cytosol)
   Genes: WP_037062710.1

89. Nucleoside triphosphate pyrophosphorylase (gtp) (NTPP2), EC 3.6.1.8
   GTP + H2O → GMP + H+ + Diphosphate  (cytosol)
   Genes: WP_037061566.1 or WP_037063924.1

90. Nucleoside triphosphate pyrophosphorylase (atp) (NTPP6), EC 3.6.1.8
   ATP + H2O → AMP + H+ + Diphosphate  (cytosol)
   Genes: WP_037061566.1

91. Ribonucleoside-diphosphate reductase (ADP) (RNDR1), EC 1.17.4.1
   ADP + Reduced thioredoxin → DADP + H2O + Oxidized thioredoxin  (cytosol)
   Genes: WP_037064550.1 or WP_037065829.1

92. Deoxyadenylate kinase (DADK), EC 2.7.4.3
   ATP + DAMP ⇌ ADP + DADP  (cytosol)
   Genes: WP_037058672.1 or WP_037063315.1

93. Nucleoside-diphosphate kinase (ATP:dADP) (NDPK8), EC 2.7.4.6
   ATP + DADP ⇌ ADP + DATP  (cytosol)
   Genes: WP_016553456.1 or WP_037063315.1

94. Nucleoside triphosphate pyrophosphorylase (datp) (NTPP5), EC 3.6.1.19
   DATP + H2O → DAMP + H+ + Diphosphate  (cytosol)
   Genes: WP_037061566.1

95. 5'-nucleotidase (dAMP) (NTD6), EC 3.1.3.89
   DAMP + H2O → Deoxyadenosine + Phosphate  (cytosol)
   Genes: WP_037065849.1

96. Deoxyadenosine deaminase (DADA), EC 3.5.4.4
   Deoxyadenosine + H+ + H2O → Deoxyinosine + Ammonium  (cytosol)
   Genes: WP_037062788.1

97. Ribonucleoside-diphosphate reductase (GDP) (RNDR2), EC 1.17.4.1
   GDP + Reduced thioredoxin → DGDP + H2O + Oxidized thioredoxin  (cytosol)
   Genes: WP_037064550.1 or WP_037065829.1

98. Deoxyguanylate kinase (dGMP:ATP) (DGK1), EC 2.7.4.8
   ATP + DGMP ⇌ ADP + DGDP  (cytosol)
   Genes: WP_037063824.1

99. Nucleoside-diphosphate kinase (ATP:dGDP) (NDPK5), EC 2.7.4.6
   ATP + DGDP ⇌ ADP + DGTP  (cytosol)
   Genes: WP_016553456.1 or WP_037063315.1

100. Nucleoside triphosphate pyrophosphorylase (dgtp) (NTPP1), EC 3.6.1.19
   DGTP + H2O → DGMP + H+ + Diphosphate  (cytosol)
   Genes: WP_037061566.1 or WP_037063924.1

101. 5'-nucleotidase (dGMP) (NTD8), EC 3.1.3.89
   DGMP + H2O → Deoxyguanosine + Phosphate  (cytosol)
   Genes: WP_037065849.1

102. Nucleoside triphosphate tripolyhydrolase (NTPTP1), EC 3.1.5.1
   DGTP + H2O → Deoxyguanosine + Inorganic triphosphate  (cytosol)
   Genes: WP_037065741.1

103. Ribonucleoside-diphosphate reductase (UDP) (RNDR4), EC 1.17.4.1
   Reduced thioredoxin + UDP → DUDP + H2O + Oxidized thioredoxin  (cytosol)
   Genes: WP_037064550.1 or WP_037065829.1

Genes: WP_037065849.1, WP_037062788.1, WP_037058730.1, WP_037060143.1, WP_037068689.1, WP_037063315.1, WP_037058159.1, WP_037066964.1, WP_037067476.1, WP_037068343.1, WP_037069167.1, WP_037068923.1, WP_037069876.1, WP_037065401.1, WP_037059358.1, WP_037059642.1, WP_037066398.1, WP_037058651.1, WP_037059287.1, WP_037068945.1, WP_037062107.1, WP_037070011.1, WP_037061724.1, WP_037065176.1, WP_037065288.1, WP_037062773.1, WP_037060620.1, WP_037062886.1, WP_037058672.1, WP_037060711.1, WP_037063824.1, WP_037060189.1, WP_037061225.1, WP_037062304.1, WP_037062407.1, WP_037063385.1, WP_037063468.1, WP_037063609.1, WP_037063942.1, WP_037064539.1, WP_037064926.1, WP_037065059.1, WP_037065817.1, WP_037069170.1, WP_037069678.1, WP_037061708.1, WP_037058719.1, WP_037062780.1, WP_037065576.1, WP_037058922.1, WP_037061931.1, WP_037065828.1, WP_037066402.1, WP_037066404.1, WP_051973920.1, WP_051973946.1, WP_037058776.1, WP_037058777.1, WP_037061094.1, WP_037065646.1, WP_037067081.1, WP_016553456.1, WP_037067993.1, WP_037062710.1, WP_037061566.1, WP_037063924.1, WP_037065634.1, WP_037065741.1, WP_037058376.1, WP_037066044.1, WP_037062775.1, WP_037064550.1, WP_037065829.1, WP_037066245.1, WP_037068920.1, WP_037061481.1, WP_037062786.1